AGORA2 Salmonella enterica subsp enterica serovar Enteritidis str 648905 5 18: Inositol phosphate metabolism
Organism: Salmonella enterica subsp enterica serovar Enteritidis str 648905 5 18
12 reactions and 13 genes.

1. D-2,3-Dikety 4-deoxy-epi-inisitol dehydratase (DKDID2), EC 3.7.1.22
   D-2,3-Diketo 4-deoxy-epi-inositol + H2O → 5-Deoxy glucuronic acid + H+  (cytosol)
   Genes: SEEE5518_RS28920
   MetaNetX MNXR75503

2. 1-Phosphatidyl-1D-Myo-Inositol-3, 4-Bisphosphate 4-Phosphohydrolase (HMR_6549), EC 3.1.3.66
   H2O + 1-phosphatidyl-1D-myo-inositol 3,4-bisphosphate(5-) → 1-phosphatidyl-1D-myo-inositol 3-phosphate(3-) + phosphate  (cytosol)
   Genes: SEEE5518_RS38135
   Rhea 17196; KEGG R07299

3. Phosphatidylinositol-3, 4, 5-Trisphosphate 3-Phosphatase (HMR_6550), EC 3.1.3.67
   H2O + 1-phosphatidyl-1D-myo-inositol 3,4-bisphosphate(5-) → 1-phosphatidyl-1D-myo-inositol 4-phosphate(3-) + phosphate  (cytosol)
   Genes: WP_000106848.1

4. ATP:1-phosphatidyl-1D-myo-inositol-4-phosphate 5-phosphotransferase (PMIPPT)
   ATP + 1-phosphatidyl-1D-myo-inositol 4-phosphate(3-) ⇌ ADP + H+ + phosphatidylinositol 4,5-bisphosphate  (cytosol)
   Genes: WP_000983569.1 or WP_000818621.1

5. Phosphatidylinositol-3,4,5-trisphosphate 3-phosphohydrolase (PITPPH)
   H2O + 1-phosphatidyl-1D-myo-inositol 3,4,5-trisphosphate(7-) ⇌ phosphatidylinositol 4,5-bisphosphate + phosphate  (cytosol)
   Genes: WP_000948786.1

6. Inositol-1, 3-Bisphosphate 3-Phosphatase (MI13PP), EC 3.1.3.64
   H2O + 1D-myo-Inositol 1,3-bisphosphate → 1D-myo-inositol 1-phosphate(2-) + phosphate  (cytosol)
   Genes: WP_000106848.1
   MetaNetX MNXR101563

7. Myo-Inositol 1-Phosphatase (MI1PP), EC 3.1.3.25
   H2O + 1D-myo-inositol 1-phosphate(2-) → myo-inositol + phosphate  (cytosol)
   Genes: SEEE5518_RS25015
   Rhea 27673; KEGG R01185; MetaNetX MNXR101570

8. Inositol-1, 4, 5-Trisphosphate 3-Kinase (MI145PK)
   ATP + 1D-myo-inositol 1,4,5-trisphosphate(6-) → ADP + H+ + 1D-myo-inositol 1,3,4,5-tetrakisphosphate(8-)  (cytosol)
   Genes: SEEE5518_RS29785 or WP_000561676.1
   MetaNetX MNXR101564

9. Inositol-3, 4-Bisphosphate 4-Phosphatase (MI34PP), EC 3.1.3.66
   H2O + 1D-myo-Inositol 3,4-bisphosphate → 1D-myo-inositol 3-phosphate(2-) + phosphate  (cytosol)
   Genes: SEEE5518_RS38135
   MetaNetX MNXR100776

10. Myo-Inositol 3-Phosphatase (MI3PP), EC 3.1.3.25
   H2O + 1D-myo-inositol 3-phosphate(2-) → myo-inositol + phosphate  (cytosol)
   Genes: SEEE5518_RS25015
   Rhea 30742; KEGG R01187; MetaNetX MNXR101574

11. Myo-Inositol 4-Phosphatase (MI4PP), EC 3.1.3.25
   H2O + 1D-myo-inositol 4-phosphate(2-) → myo-inositol + phosphate  (cytosol)
   Genes: SEEE5518_RS25015
   Rhea 30738; KEGG R01186; MetaNetX MNXR101579

12. myo-Inositol-hexakisphosphate 6-phosphohydrolase (MINOHPPH)
   H2O + myo-inositol hexakisphosphate(12-) ⇌ myo-inositol 1,3,4,5,6-pentakisphosphate(10-) + phosphate  (cytosol)
   Genes: WP_001132983.1 or SEEE5518_RS28100 or SEEE5518_RS47300 or SEEE5518_RS42330